Cardiolipin Biosynthesis CL(16:0/i-17:0/18:0/25:0) (SMP0208745)

Organism: Homo sapiens
Category: Metabolite Pathway / Metabolic

Description:
Cardiolipin (CL) is an important component of the inner mitochondrial membrane where it constitutes about 20% of the total lipid composition. It is essential for the optimal function of numerous enzymes that are involved in mitochondrial energy metabolism (Wikipedia). Cardiolipin biosynthesis occurs mainly in the mitochondria, but there also exists an alternative synthesis route for CDP-diacylglycerol that takes place in the endoplasmic reticulum. This second route may supplement this pathway. All membrane-localized enzymes are coloured dark green in the image. First, dihydroxyacetone phosphate (or glycerone phosphate) from glycolysis is used by the cytosolic enzyme glycerol-3-phosphate dehydrogenase [NAD(+)] to synthesize sn-glycerol 3-phosphate. Second, the mitochondrial outer membrane enzyme glycerol-3-phosphate acyltransferase esterifies an acyl-group to the sn-1 position of sn-glycerol 3-phosphate to form 1-acyl-sn-glycerol 3-phosphate (lysophosphatidic acid or LPA). Third, the enzyme 1-acyl-sn-glycerol-3-phosphate acyltransferase converts LPA into phosphatidic acid (PA or 1,2-diacyl-sn-glycerol 3-phosphate) by esterifying an acyl-group to the sn-2 position of the glycerol backbone. PA is then transferred to the inner mitochondrial membrane to continue cardiolipin synthesis. Fourth, magnesium-dependent phosphatidate cytidylyltransferase catalyzes the conversion of PA into CDP-diacylglycerol. Fifth, CDP-diacylglycerol--glycerol-3-phosphate 3-phosphatidyltransferase synthesizes phosphatidylglycerophosphate (PGP). Sixth, phosphatidylglycerophosphatase and protein-tyrosine phosphatase dephosphorylates PGP to form phosphatidylglycerol (PG). Last, cardiolipin synthase catalyzes the synthesis of cardiolipin by transferring a phosphatidyl group from a second CDP-diacylglycerol to PG. It requires a divalent metal cation cofactor.

Reactions among these elements:
1. Dihydroxyacetone phosphate + NADH => Glycerol 3-phosphate + NAD; enzyme: Glycerol-3-phosphate dehydrogenase [NAD(+)], cytoplasmic (GPD1)

Proteins:
Glycerol-3-phosphate dehydrogenase [NAD(+)], cytoplasmic (GPD1, P21695); 1-Acyl-sn-glycerol-3-phosphate acyltransferase epsilon (AGPAT5, Q9NUQ2); Phosphatidate cytidylyltransferase 2 (CDS2, O95674); CDP-diacylglycerol--glycerol-3-phosphate 3-phosphatidyltransferase, mitochondrial (PGS1, Q32NB8); Phosphatidylglycerophosphatase and protein-tyrosine phosphatase 1 (PTPMT1, Q8WUK0); Cardiolipin synthase (CRLS1, Q9UJA2); Glycerol-3-phosphate acyltransferase

Genes in the diagram:
GPAM

Metabolites:
CDP-DG(18:0/25:0); Coenzyme A; Cytidine monophosphate; Cytidine triphosphate; Dihydroxyacetone phosphate; Glycerol 3-phosphate; Hydrogen Ion; Isoheptadecanoyl-CoA; LysoPA(16:0/0:0); NAD; NADH; PA(16:0/i-17:0); PG(16:0/16:0); Phosphate; Pyrophosphate; Water

References:
PMID 16678169, PMID 21173190, PMID 22409430, PMID 16460752, PMID 24549054, PMID 7772607, PMID 14702039, PMID 17974005